One subsystem of AGORA 1.03 Bacillus cereus G9842, a genome-scale metabolic model of Bacillus cereus G9842: 4 reactions and 5 genes.

1. Erythrose 4-phosphate dehydrogenase, EC 1.2.1.72
   D-Erythrose 4-phosphate + Water + Nicotinamide adenine dinucleotide <=> 4-Phospho-D-erythronate + 2 proton + Nicotinamide adenine dinucleotide - reduced  (cytosol)
   Genes: 6666666.58845.peg.5139

2. Pyridoxine biosynthesis glutamine amidotransferase
   Glyceraldehyde 3-phosphate + L-glutamine + D-ribulose 5-phosphate(2-) => L-glutamate(1-) + 3 Water + proton + hydrogenphosphate + Pyridoxal 5-phosphate  (cytosol)
   Genes: 6666666.58845.peg.11 or 6666666.58845.peg.12

3. O-Phospho-4-hydroxy-L-threonine:2-oxoglutarate aminotransferase, EC 2.6.1.52
   L-glutamate(1-) + 2-Oxo-3-hydroxy-4-phosphobutanoate <=> 2-Oxoglutarate + O-Phospho-4-hydroxy-L-threonine  (cytosol)
   Genes: 6666666.58845.peg.3182

4. 4-Hydroxy-L-threonine synthase, EC 4.2.3, 4.2.3.1
   Water + O-Phospho-4-hydroxy-L-threonine => 4-Hydroxy-L-threonine + hydrogenphosphate  (cytosol)
   Genes: 6666666.58845.peg.1828

Genes: 6666666.58845.peg.1828, 6666666.58845.peg.5139, 6666666.58845.peg.3182, 6666666.58845.peg.11, 6666666.58845.peg.12

Subsystem: Vitamin B6 metabolism